A KEGG organism pathway
Organism: Methylobacterium sp. AMS5 (Prokaryotes > Bacteria > Alphaproteobacteria > Methylobacterium)
The steps and any description are KEGG's general ones. This genome's genes are matched to them by orthology.

Reactions
* 5-Fluoromuconolactone => 2-Maleylacetate. 5-Fluoromuconolactone + H2O <=> 2-Maleylacetate + Hydrofluoric acid (R08120, EC 3.1.1.45). Catalysed by carboxymethylenebutenolidase: Y590_08635.
* 4-Fluoromuconolactone => 2-Maleylacetate. 4-Fluoromuconolactone + H2O <=> 2-Maleylacetate + Hydrofluoric acid (R08121, EC 3.1.1.45). Catalysed by carboxymethylenebutenolidase: Y590_08635.

The pathway described above: Fluorobenzoate degradation - Methylobacterium sp. AMS5
KEGG pathway meta00364
Class: Metabolism > Xenobiotics biodegradation and metabolism
